Cardiolipin Biosynthesis CL(16:1(9Z)/16:1(9Z)/14:0/14:0) (SMP0640559)

Organism: Rattus norvegicus
Category: Metabolite Pathway / Metabolic
Propagated by homology from SMP0209712

Description
Cardiolipin (CL) is an important component of the inner mitochondrial membrane where it constitutes about 20% of the total lipid composition. It is essential for the optimal function of numerous enzymes that are involved in mitochondrial energy metabolism (Wikipedia). Cardiolipin biosynthesis occurs mainly in the mitochondria, but there also exists an alternative synthesis route for CDP-diacylglycerol that takes place in the endoplasmic reticulum. This second route may supplement this pathway. All membrane-localized enzymes are coloured dark green in the image. First, dihydroxyacetone phosphate (or glycerone phosphate) from glycolysis is used by the cytosolic enzyme glycerol-3-phosphate dehydrogenase [NAD(+)] to synthesize sn-glycerol 3-phosphate. Second, the mitochondrial outer membrane enzyme glycerol-3-phosphate acyltransferase esterifies an acyl-group to the sn-1 position of sn-glycerol 3-phosphate to form 1-acyl-sn-glycerol 3-phosphate (lysophosphatidic acid or LPA). Third, the enzyme 1-acyl-sn-glycerol-3-phosphate acyltransferase converts LPA into phosphatidic acid (PA or 1,2-diacyl-sn-glycerol 3-phosphate) by esterifying an acyl-group to the sn-2 position of the glycerol backbone. PA is then transferred to the inner mitochondrial membrane to continue cardiolipin synthesis. Fourth, magnesium-dependent phosphatidate cytidylyltransferase catalyzes the conversion of PA into CDP-diacylglycerol. Fifth, CDP-diacylglycerol--glycerol-3-phosphate 3-phosphatidyltransferase synthesizes phosphatidylglycerophosphate (PGP). Sixth, phosphatidylglycerophosphatase and protein-tyrosine phosphatase dephosphorylates PGP to form phosphatidylglycerol (PG). Last, cardiolipin synthase catalyzes the synthesis of cardiolipin by transferring a phosphatidyl group from a second CDP-diacylglycerol to PG. It requires a divalent metal cation cofactor.

References
PMID 15057822, PMID 22673903, PMID 15489334, PMID 15632090